306537.10 (emmamglass/PATHGENN): Methane metabolism
Organism: Corynebacterium jeikeium K411
5 reactions and 5 genes.
The model file names no subsystems; reactions are grouped by the subsystem or pathway that their identifiers have in BiGG, VMH, KEGG or MetaCyc, so a group may be only a fragment of its pathway.
Identifiers like cjk:jk1465 are KEGG genes, often of other species, which seem to stand in for this genome's matching genes.

reaction | equation | compartment | EC | gene rule | PMID
5,10-methylenetetrahydromethanopterin:glycine hydroxymethyltransferase | H4MPT + L-Serine ⇌ 5,10-Methylenetetrahydromethanopterin + H2O + Glycine | cytosol | 2.1.2.-, 2.1.2.1 | cjk:jk1465 | -
Fructose-Bisphosphate Aldolase, Putative | Glycerone-phosphate + Glyceraldehyde3-phosphate ⇌ D-fructose-1,6-bisphosphate | cytosol | 4.1.2.13 | cjk:jk0216 | -
Phosphofructokinase | ATP + D-fructose-6-phosphate ⇌ ADP + H+ + D-fructose-1,6-bisphosphate | cytosol | 2.7.1.11 | cjk:jk1308 | -
Fructose-1,6-Bisphosphatase, Putative / D-Fructose-1,6-Bisphosphate 1-Phosphohydrolase, Putative / Fbpase, Putative | H2O + D-fructose-1,6-bisphosphate ⇌ Phosphate + D-fructose-6-phosphate | cytosol | 3.1.3.11 | cjk:jk1453 | -
Coenzyme B:coenzyme M:methanophenazine oxidoreductase | CoM-S-S-CoB + Dihydromethanophenazine ⇌ HTP + Methanophenazine + CoM | cytosol | 1.8.98.1 | ndo:DDD_3081 | -